SRR9274794.asm1 (Gibbons-Lab/2021_microbiome_course_data): Membrane Lipid Metabolism
Organism: an organism or community that the file does not name
34 reactions and 4 genes.
The model file names no subsystems; reactions are grouped by the subsystem or pathway that their identifiers have in BiGG, VMH, KEGG or MetaCyc, so a group may be only a fragment of its pathway.

reaction | equation | compartment | EC | gene rule | PMID
ACACT3r: Acetyl-CoA C-acyltransferase (hexanoyl-CoA) (r) | Acetyl-CoA + Hexanoyl-CoA (n-C6:0CoA) ⇌ 3-Oxooctanoyl-CoA + CoA | cytosol | 2.3.1.9 | - | -
HACD3: 3-hydroxyacyl-CoA dehydrogenase (3-oxooctanoyl-CoA) | 3-Oxooctanoyl-CoA + H+ + NADH ⇌ (S)-3-Hydroxyoctanoyl-CoA + NAD+ | cytosol | 1.1.1.211, 1.1.1.35 | k141_28_3 | -
ECOAH3: 3-hydroxyacyl-CoA dehydratase (3-hydroxyoctanoyl-CoA) | (S)-3-Hydroxyoctanoyl-CoA ⇌ H2O + Trans-Oct-2-enoyl-CoA | cytosol | 4.2.1.17, 4.2.1.74 | k141_28_3 | -
ACOAD3f: Acyl-CoA dehydrogenase (octanoyl-CoA) | FAD + Octanoyl-CoA (n-C8:0CoA) ⇌ FADH2 + Trans-Oct-2-enoyl-CoA | cytosol | 1.3.3.6, 1.3.8.7, 1.3.8.8, 1.3.99.-, 1.3.99.3 | - | -
HACD3i: 3-hydroxyacyl-CoA dehydrogenase (3-oxooctanoyl-CoA) | (S)-3-Hydroxyoctanoyl-CoA + NAD+ → 3-Oxooctanoyl-CoA + H+ + NADH | cytosol | 1.1.1.211, 1.1.1.35 | k141_28_3 | -
ACACT4r: Acetyl-CoA C-acyltransferase (octanoyl-CoA) (r) | Acetyl-CoA + Octanoyl-CoA (n-C8:0CoA) ⇌ 3-Oxodecanoyl-CoA + CoA | cytosol | 2.3.1.16, 2.3.1.9 | - | -
HACD4: 3-hydroxyacyl-CoA dehydrogenase (3-oxodecanoyl-CoA) | 3-Oxodecanoyl-CoA + H+ + NADH ⇌ (S)-3-Hydroxydecanoyl-CoA + NAD+ | cytosol | 1.1.1.211, 1.1.1.35 | k141_28_3 | -
ECOAH4: 3-hydroxyacyl-CoA dehydratase (3-hydroxydecanoyl-CoA) | (S)-3-Hydroxydecanoyl-CoA ⇌ Trans-Dec-2-enoyl-CoA + H2O | cytosol | 4.2.1.17, 4.2.1.74 | k141_28_3 | -
HACD4i: 3-hydroxyacyl-CoA dehydrogenase (3-oxodecanoyl-CoA) | (S)-3-Hydroxydecanoyl-CoA + NAD+ → 3-Oxodecanoyl-CoA + H+ + NADH | cytosol | 1.1.1.211, 1.1.1.35 | k141_28_3 | -
ACCOAC: Acetyl-CoA carboxylase | Acetyl-CoA + ATP + Bicarbonate → ADP + H+ + Malonyl CoA + Phosphate | cytosol | 6.4.1.2 | k141_33_10 or k141_33_9 or (k141_33_10 and k141_33_9) | -
MCOATA: Malonyl-CoA-ACP transacylase | Acyl carrier protein + Malonyl CoA ⇌ CoA + Malonyl-[acyl-carrier protein] | cytosol | 2.3.1.-, 2.3.1.0, 2.3.1.39, 2.3.1.85, 2.3.1.86 | k141_33_8 | -
CTECOAI6: 3-cis-2-trans-enoyl-CoA isomerase | Tetradecenoyl-CoA (n-C14:1CoA) ⇌ Trans-Tetradec-2-enoyl-CoA | cytosol | 5.3.3.8 | k141_28_3 | -
ECOAH6: 3-hydroxyacyl-CoA dehydratase (3-hydroxytetradecanoyl-CoA) | (S)-3-Hydroxytetradecanoyl-CoA ⇌ H2O + Trans-Tetradec-2-enoyl-CoA | cytosol | 4.2.1.17, 4.2.1.74 | k141_28_3 | -
CTECOAI7: 3-cis-2-trans-enoyl-CoA isomerase | Hexadecenoyl-CoA (n-C16:1CoA) ⇌ Trans-Hexadec-2-enoyl-CoA | cytosol | 5.3.3.8 | k141_28_3 | -
ECOAH7: 3-hydroxyacyl-CoA dehydratase (3-hydroxyhexadecanoyl-CoA) | (S)-3-Hydroxyhexadecanoyl-CoA ⇌ H2O + Trans-Hexadec-2-enoyl-CoA | cytosol | 4.2.1.17, 4.2.1.74 | k141_28_3 | -
CTECOAI8: 3-cis-2-trans-enoyl-CoA isomerase | Octadecenoyl-CoA (n-C18:1CoA) ⇌ Trans-Octadec-2-enoyl-CoA | cytosol | 5.3.3.8 | k141_28_3 | -
ECOAH8: 3-hydroxyacyl-CoA dehydratase (3-hydroxyoctadecanoyl-CoA) | (S)-3-Hydroxyoctadecanoyl-CoA ⇌ H2O + Trans-Octadec-2-enoyl-CoA | cytosol | 4.2.1.134, 4.2.1.17 | k141_28_3 | -
HVCD: 3-hydroxyacyl-CoA dehydrogenase (3-hydroxyacyl-CoA dehydrogenase (3-oxovaleryl-CoA)) | 3-Ocopentanoyl-CoA + H+ + NADH ⇌ 3-Hydroxypentoyl-CoA + NAD+ | cytosol | - | k141_28_3 | -
VECOAH: 3-hydroxyacyl-CoA dehydratase (3-hydroxypentanoyl-CoA) | 3-Hydroxypentoyl-CoA ⇌ H2O + Pent-2-enoyl-CoA | cytosol | - | k141_28_3 | -
ECOAH1: 3-hydroxyacyl-CoA dehydratase (3-hydroxybutanoyl-CoA) | (S)-3-Hydroxybutanoyl-CoA ⇌ Crotonoyl-CoA + H2O | cytosol | 4.2.1.150, 4.2.1.17, 4.2.1.55 | k141_28_3 | -
ECOAH2: 3-hydroxyacyl-CoA dehydratase (3-hydroxyhexanoyl-CoA) | (S)-3-Hydroxyhexanoyl-CoA ⇌ H2O + Trans-Hex-2-enoyl-CoA | cytosol | 4.2.1.17, 4.2.1.74 | k141_28_3 | -
ECOAH5: 3-hydroxyacyl-CoA dehydratase (3-hydroxydodecanoyl-CoA) | (S)-3-Hydroxydodecanoyl-CoA ⇌ Trans-Dodec-2-enoyl-CoA + H2O | cytosol | 4.2.1.17, 4.2.1.74 | k141_28_3 | -
HACD1: 3-hydroxyacyl-CoA dehydrogenase (acetoacetyl-CoA) | Acetoacetyl-CoA + H+ + NADH ⇌ (S)-3-Hydroxybutanoyl-CoA + NAD+ | cytosol | 1.1.1.35 | k141_28_3 | -
HACD1i: 3-hydroxyacyl-CoA dehydrogenase (acetoacetyl-CoA) | (S)-3-Hydroxybutanoyl-CoA + NAD+ → Acetoacetyl-CoA + H+ + NADH | cytosol | 1.1.1.35 | k141_28_3 | -
HACD2: 3-hydroxyacyl-CoA dehydrogenase (3-oxohexanoyl-CoA) | 3-Oxohexanoyl-CoA + H+ + NADH ⇌ (S)-3-Hydroxyhexanoyl-CoA + NAD+ | cytosol | 1.1.1.211, 1.1.1.35 | k141_28_3 | -
HACD2i: 3-hydroxyacyl-CoA dehydrogenase (3-oxohexanoyl-CoA) | (S)-3-Hydroxyhexanoyl-CoA + NAD+ → 3-Oxohexanoyl-CoA + H+ + NADH | cytosol | 1.1.1.211, 1.1.1.35 | k141_28_3 | -
HACD5: 3-hydroxyacyl-CoA dehydrogenase (3-oxododecanoyl-CoA) | 3-Oxododecanoyl-CoA + H+ + NADH ⇌ (S)-3-Hydroxydodecanoyl-CoA + NAD+ | cytosol | 1.1.1.211, 1.1.1.35 | k141_28_3 | -
HACD5i: 3-hydroxyacyl-CoA dehydrogenase (3-oxododecanoyl-CoA) | (S)-3-Hydroxydodecanoyl-CoA + NAD+ → 3-Oxododecanoyl-CoA + H+ + NADH | cytosol | 1.1.1.211, 1.1.1.35 | k141_28_3 | -
HACD6: 3-hydroxyacyl-CoA dehydrogenase (3-oxotetradecanoyl-CoA) | 3-Oxotetradecanoyl-CoA + H+ + NADH ⇌ (S)-3-Hydroxytetradecanoyl-CoA + NAD+ | cytosol | 1.1.1.211, 1.1.1.35 | k141_28_3 | -
HACD6i: 3-hydroxyacyl-CoA dehydrogenase (3-oxotetradecanoyl-CoA) | (S)-3-Hydroxytetradecanoyl-CoA + NAD+ → 3-Oxotetradecanoyl-CoA + H+ + NADH | cytosol | 1.1.1.211, 1.1.1.35 | k141_28_3 | -
HACD7: 3-hydroxyacyl-CoA dehydrogenase (3-oxohexadecanoyl-CoA) | 3-Oxohexadecanoyl-CoA + H+ + NADH ⇌ (S)-3-Hydroxyhexadecanoyl-CoA + NAD+ | cytosol | 1.1.1.211, 1.1.1.35 | k141_28_3 | -
HACD7i: 3-hydroxyacyl-CoA dehydrogenase (3-oxohexadecanoyl-CoA) | (S)-3-Hydroxyhexadecanoyl-CoA + NAD+ → 3-Oxohexadecanoyl-CoA + H+ + NADH | cytosol | 1.1.1.211, 1.1.1.35 | k141_28_3 | -
HACD8: 3-hydroxyacyl-CoA dehydrogenase (3-oxooctadecanoyl-CoA), peroxisomal | 3-Oxooctadecanoyl-CoA + H+ + NADH ⇌ (S)-3-Hydroxyoctadecanoyl-CoA + NAD+ | cytosol | 1.1.1.35 | k141_28_3 | -
HACD8i: 3-hydroxyacyl-CoA dehydrogenase (3-oxooctadecanoyl-CoA) | (S)-3-Hydroxyoctadecanoyl-CoA + NAD+ → 3-Oxooctadecanoyl-CoA + H+ + NADH | cytosol | 1.1.1.35 | k141_28_3 | -

Genes: k141_33_10, k141_33_9, k141_28_3, k141_33_8